ModelinRefCondition_sucsal_c (bgoli/cbmpy-dev): Transport
Organism: an organism or community that the file does not name
35 reactions.
The model file names no subsystems; reactions are grouped by the subsystem or pathway that their identifiers have in BiGG, VMH, KEGG or MetaCyc, so a group may be only a fragment of its pathway.

1. ETOHtpp
   Ethanol [periplasm] <-> Ethanol [cytosol]

2. D-fructose transport in via proton symport (periplasm)
   H+ [periplasm] + D-Fructose [periplasm] -> H+ [cytosol] + D-Fructose [cytosol]

3. sucrose ABC transporter (periplasm)
   ATP [cytosol] + H2O [cytosol] + Sucrose [periplasm] -> ADP [cytosol] + H+ [cytosol] + Phosphate [cytosol] + Sucrose [cytosol]

4. pyruvate transport via diffusion (periplasm to cytosol)
   H+ [periplasm] + Pyruvate [periplasm] <-> H+ [cytosol] + Pyruvate [cytosol]

5. spermidine transport in via proton symport
   H+ [periplasm] + Spermidine [periplasm] -> H+ [cytosol] + Spermidine [cytosol]

6. alpha-ketoglutarate transport via diffusion (periplasm to cytosol)
   H+ [periplasm] + 2-Oxoglutarate [periplasm] <-> H+ [cytosol] + 2-Oxoglutarate [cytosol]

7. Cobalt (Co+2) ABC transporter (periplasm)
   ATP [cytosol] + H2O [cytosol] + Co2+ [periplasm] -> ADP [cytosol] + H+ [cytosol] + Phosphate [cytosol] + Co2+ [cytosol]

8. ARGDH
   H2O [cytosol] + L-Arginine [cytosol] + Flavin adenine dinucleotide oxidized [cytosol] -> Ammonium [cytosol] + 5-Guanidino-2-oxopentanoate [cytosol] + FADH2 [extracellular space]

9. Photon transport ext
   Photon [extracellular space] <-> Photon [periplasm]

10. Photon transport pp
   Photon [periplasm] <-> Photon [cytosol]

11. Copper (Cu+2) ABC transporter (periplasm)
   ATP [cytosol] + H2O [cytosol] + Cu2+ [periplasm] -> ADP [cytosol] + H+ [cytosol] + Phosphate [cytosol] + Cu2+ [cytosol]

12. Copper (Cu+2) ABC transporter (periplasm), EC 3.6.3, 3.6.3.4
   ATP [cytosol] + H2O [cytosol] + Cu2+ [cytosol] -> ADP [cytosol] + H+ [cytosol] + Phosphate [cytosol] + Cu2+ [thylakoid lumen]

13. Active co2 transporter facilitator (tilacoide)
   3 H+ [cytosol] + H2O [cytosol] + Nicotinamide adenine dinucleotide phosphate - reduced [cytosol] + Plastoquinone [thylakoid lumen] + CO2 [periplasm] -> Nicotinamide adenine dinucleotide phosphate [cytosol] + Bicarbonate [cytosol] + 3 H+ [thylakoid lumen] + Plastoquinol [thylakoid lumen]

14. succinate transport via diffusion (periplasm to cytosol)
   H+ [periplasm] + Succinate [periplasm] <-> H+ [cytosol] + Succinate [cytosol]

15. SUCD2pp
   Plastoquinone [periplasm] + FADH2 [extracellular space] -> Plastoquinol [periplasm] + Flavin adenine dinucleotide oxidized [cytosol]

16. glycine transport via ABC system
   ATP [cytosol] + H2O [cytosol] + Glycine [periplasm] -> ADP [cytosol] + H+ [cytosol] + Phosphate [cytosol] + Glycine [cytosol]

17. Glucosylglycerol transport via diffusion (extracellular to periplasm)
   2-(beta-D-Glucosyl)-sn-glycerol [extracellular space] <-> 2-(beta-D-Glucosyl)-sn-glycerol [periplasm]

18. Glucosylglycerol ABC transporter (periplasm)
   ATP [cytosol] + H2O [cytosol] + 2-(beta-D-Glucosyl)-sn-glycerol [periplasm] -> ADP [cytosol] + H+ [cytosol] + Phosphate [cytosol] + 2-(beta-D-Glucosyl)-sn-glycerol [cytosol]

19. pyruvate transport via diffusion (periplasm to cytosol)
   H+ [periplasm] + Citrate [periplasm] <-> H+ [cytosol] + Citrate [cytosol]

20. SUCD2u
   Plastoquinone [thylakoid lumen] + FADH2 [extracellular space] -> Plastoquinol [thylakoid lumen] + Flavin adenine dinucleotide oxidized [cytosol]

21. Ni (Ni+2) transport via diffusion (extracellular to periplasm)
   nickel [extracellular space] <-> nickel [periplasm]

22. Nickle (Ni+2) ABC transporter (periplasm)
   ATP [cytosol] + H2O [cytosol] + nickel [periplasm] -> ADP [cytosol] + H+ [cytosol] + Phosphate [cytosol] + nickel [cytosol]

23. L-serine transport via ABC system (periplasm)
   ATP [cytosol] + H2O [cytosol] + L-Serine [periplasm] -> ADP [cytosol] + H+ [cytosol] + Phosphate [cytosol] + L-Serine [cytosol]

24. NDH2_pp
   H+ [cytosol] + Nicotinamide adenine dinucleotide - reduced [cytosol] + Plastoquinone [periplasm] -> Nicotinamide adenine dinucleotide [cytosol] + Plastoquinol [periplasm]

25. Malate transport via diffusion (periplasm to cytosol)
   H+ [periplasm] + L-Malate [periplasm] <-> H+ [cytosol] + L-Malate [cytosol]

26. Potasium transport via diffusion (extracellular to periplasm)
   potassium [extracellular space] <-> potassium [periplasm]

27. Potasium ireversible transport (periplasm)
   H+ [periplasm] + potassium [periplasm] -> H+ [cytosol] + potassium [cytosol]

28. TRAP system glutamate simport (periplasm)
   H+ [periplasm] + L-Glutamate [periplasm] -> H+ [cytosol] + L-Glutamate [cytosol]

29. fumarate transport via diffusion (periplasm to cytosol)
   H+ [periplasm] + Fumarate [periplasm] <-> H+ [cytosol] + Fumarate [cytosol]

30. Active co2 transporter facilitator (periplasm)
   3 H+ [cytosol] + H2O [cytosol] + Nicotinamide adenine dinucleotide phosphate - reduced [cytosol] + Plastoquinone [periplasm] + CO2 [periplasm] -> Nicotinamide adenine dinucleotide phosphate [cytosol] + Bicarbonate [cytosol] + 3 H+ [periplasm] + Plastoquinol [periplasm]

31. O2 transport (diffusion), pp
   O2 [periplasm] <-> O2 [cytosol]

32. BiomassPept
   Peptidoglycan subunit of Synechocystis sp. PCC8603 [periplasm] + 0.83 ATP [cytosol] + 0.83 H2O [cytosol] -> 0.83 ADP [cytosol] + 0.83 Phosphate [cytosol] + 0.83 H+ [cytosol] + Biomass Peptidoglycan [periplasm]

33. 23DBtex
   butane-2,3-diol [extracellular space] <-> butane-2,3-diol [periplasm]

34. 23DBtpp
   butane-2,3-diol [periplasm] <-> butane-2,3-diol [cytosol]

35. iron (III) transport via ABC system, EC 3.6.3.30
   ATP [cytosol] + H2O [cytosol] + Fe3+ [periplasm] -> ADP [cytosol] + H+ [cytosol] + Phosphate [cytosol] + Fe3+ [cytosol]